A KEGG organism pathway
Organism: Centruroides sculpturatus (bark scorpion) (Eukaryotes > Animals > other Arthropods > Chelicerates)
Projected from a reference pathway through KEGG orthologs, so not all of it need apply to this organism.

Reaction sequence 1:
1) D-Fructose 6-phosphate => D-Glucosamine 6-phosphate. L-Glutamine + D-Fructose 6-phosphate <=> L-Glutamate + D-Glucosamine 6-phosphate (R00768, EC 2.6.1.16). Catalysed by glutamine---fructose-6-phosphate transaminase (isomerizing): 111629840.
2) D-Glucosamine 6-phosphate => N-Acetyl-D-glucosamine 6-phosphate. Acetyl-CoA + D-Glucosamine 6-phosphate <=> CoA + N-Acetyl-D-glucosamine 6-phosphate (R02058, EC 2.3.1.4). Catalysed by glucosamine-phosphate N-acetyltransferase: Gnpnat (111623839).
3) N-Acetyl-D-glucosamine 6-phosphate <=> N-Acetyl-alpha-D-glucosamine 1-phosphate (R08193, EC 5.4.2.3). Catalysed by phosphoacetylglucosamine mutase: nst (111619662).
4) N-Acetyl-alpha-D-glucosamine 1-phosphate => UDP-N-acetyl-alpha-D-glucosamine. UTP + N-Acetyl-alpha-D-glucosamine 1-phosphate <=> Diphosphate + UDP-N-acetyl-alpha-D-glucosamine (R00416, EC 2.7.7.23). Catalysed by UDP-N-acetylglucosamine/UDP-N-acetylgalactosamine diphosphorylase: 111619534, 111620878.

Reaction sequence 2:
1) alpha-D-Glucose => alpha-D-Glucose 6-phosphate. ATP + alpha-D-Glucose <=> ADP + alpha-D-Glucose 6-phosphate (R01786, EC 2.7.1.1). Catalysed by hexokinase: 111612375, 111620353, 111628066.
2) alpha-D-Glucose 6-phosphate => D-Glucose 1-phosphate. D-Glucose 1-phosphate <=> alpha-D-Glucose 6-phosphate (R00959, EC 5.4.2.2). Catalysed by phosphoglucomutase: Pgm1 (111626556); phosphoglucomutase / phosphopentomutase: Pgm2a (111632321).
3) D-Glucose 1-phosphate => UDP-glucose. UTP + D-Glucose 1-phosphate <=> Diphosphate + UDP-glucose (R00289, EC 2.7.7.9). Catalysed by UTP--glucose-1-phosphate uridylyltransferase: 111634955, 111637744.

Reaction sequence 3:
1) D-Mannose => D-Mannose 6-phosphate. ATP + D-Mannose <=> ADP + D-Mannose 6-phosphate (R01326, EC 2.7.1.1). Catalysed by hexokinase: 111612375, 111620353, 111628066.
2) D-Mannose 6-phosphate <=> D-Mannose 1-phosphate (R01818, EC 5.4.2.8). Catalysed by phosphomannomutase: Pmm2 (111630932).
3) D-Mannose 1-phosphate => GDP-mannose. GTP + D-Mannose 1-phosphate <=> Diphosphate + GDP-mannose (R00885, EC 2.7.7.13). Catalysed by mannose-1-phosphate guanylyltransferase: Gmppa (111624308), 111637224, 111637225.

Reaction sequence 4:
1) alpha-D-Galactose => alpha-D-Galactose 1-phosphate. ATP + alpha-D-Galactose <=> ADP + alpha-D-Galactose 1-phosphate (R01092, EC 2.7.1.6). Catalysed by galactokinase: 111630008.
2) alpha-D-Galactose 1-phosphate => UDP-alpha-D-galactose. UDP-glucose + alpha-D-Galactose 1-phosphate <=> D-Glucose 1-phosphate + UDP-alpha-D-galactose (R00955, EC 2.7.7.12). Catalysed by UDPglucose--hexose-1-phosphate uridylyltransferase: 111640609, 111640610, 111640611.

Reaction sequence 5:
1) GDP-mannose => GDP-4-dehydro-6-deoxy-D-mannose. GDP-mannose <=> GDP-4-dehydro-6-deoxy-D-mannose + H2O (R00888, EC 4.2.1.47). Catalysed by GDPmannose 4,6-dehydratase: Gmd (111614489).
2) GDP-4-dehydro-6-deoxy-D-mannose => GDP-L-fucose. GDP-L-fucose + NADP+ <=> GDP-4-dehydro-6-deoxy-D-mannose + NADPH + H+ (R05692, EC 1.1.1.271). Catalysed by GDP-L-fucose synthase: Gmer (111637158).

Reaction sequence 6:
1) L-Fucose => L-Fucose 1-phosphate. ATP + L-Fucose <=> ADP + L-Fucose 1-phosphate (R03161, EC 2.7.1.52). Catalysed by fucokinase: 111642164.
2) L-Fucose 1-phosphate => GDP-L-fucose. GTP + L-Fucose 1-phosphate <=> Diphosphate + GDP-L-fucose (R01951, EC 2.7.7.30). Catalysed by fucose-1-phosphate guanylyltransferase: 111619484.

Reaction sequence 7 (genes listed for only part of it):
1) UDP-N-acetyl-alpha-D-glucosamine => N-Acetyl-D-mannosamine. Reaction R00414. No gene is listed for this step.
2) N-Acetyl-D-mannosamine => N-Acetyl-D-mannosamine 6-phosphate. Reaction R02705. No gene is listed for this step.
3) N-Acetyl-D-mannosamine 6-phosphate => N-Acetylneuraminate 9-phosphate. N-Acetylneuraminate 9-phosphate + Orthophosphate <=> N-Acetyl-D-mannosamine 6-phosphate + Phosphoenolpyruvate + H2O (R04435, EC 2.5.1.56, 2.5.1.57). Catalysed by sialic acid synthase: NANS (111619307).
4) N-Acetylneuraminate 9-phosphate => N-Acetylneuraminate. N-Acetylneuraminate 9-phosphate + H2O <=> N-Acetylneuraminate + Orthophosphate (R01805, EC 3.1.3.29). Catalysed by N-acylneuraminate-9-phosphatase: 111641541.
5) N-Acetylneuraminate <=> CMP-N-acetylneuraminate. CTP + N-Acetylneuraminate <=> Diphosphate + CMP-N-acetylneuraminate (R01117, EC 2.7.7.43). Catalysed by N-acylneuraminate/3-deoxy-D-glycero-D-galacto-nononate cytidylyltransferase: Csas (111618601).
6) CMP-N-acetylneuraminate <=> CMP-N-glycoloylneuraminate. Reaction R01115. No gene is listed for this step.

Reaction sequence 8 (genes listed for only part of it):
1) UDP-glucose => UDP-glucuronate. UDP-glucose + H2O + 2 NAD+ <=> UDP-glucuronate + 2 NADH + 2 H+ (R00286, EC 1.1.1.22). Catalysed by UDPglucose 6-dehydrogenase: sgl (111639294).
2) UDP-glucuronate => UDP-D-xylose. UDP-glucuronate <=> UDP-D-xylose + CO2 (R01384, EC 4.1.1.35). Catalysed by UDP-glucuronate decarboxylase: 111634631.
3) UDP-D-xylose <=> UDP-L-arabinose. Reaction R01473. No gene is listed for this step.

Further reactions:
* D-Fructose 6-phosphate <=> D-Mannose 6-phosphate. D-Mannose 6-phosphate <=> D-Fructose 6-phosphate (R00772, EC 5.3.1.8). Catalysed by mannose-6-phosphate isomerase: Mpi (111641784).
* N-Acetyl-alpha-D-galactosamine 1-phosphate => UDP-N-acetyl-D-galactosamine. UTP + N-Acetyl-alpha-D-galactosamine 1-phosphate <=> Diphosphate + UDP-N-acetyl-D-galactosamine (R10183, EC 2.7.7.83). Catalysed by UDP-N-acetylglucosamine/UDP-N-acetylgalactosamine diphosphorylase: 111619534, 111620878.
* D-Mannose 6-phosphate => 3-Deoxy-D-glycero-D-galacto-non-2-ulopyranosonate 9-phosphate. Phosphoenolpyruvate + D-Mannose 6-phosphate + H2O <=> 3-Deoxy-D-glycero-D-galacto-non-2-ulopyranosonate 9-phosphate + Orthophosphate (R11439, EC 2.5.1.132). Catalysed by sialic acid synthase: NANS.
* 3-Deoxy-D-glycero-D-galacto-non-2-ulopyranosonate => CMP-3-deoxy-D-glycero-D-galacto-non-2-ulopyranosonate. CTP + 3-Deoxy-D-glycero-D-galacto-non-2-ulopyranosonate <=> Diphosphate + CMP-3-deoxy-D-glycero-D-galacto-non-2-ulopyranosonate (R11441, EC 2.7.7.92). Catalysed by N-acylneuraminate/3-deoxy-D-glycero-D-galacto-nononate cytidylyltransferase: Csas.
* myo-Inositol => D-Glucuronate. myo-Inositol + Oxygen <=> D-Glucuronate + H2O (R01184, EC 1.13.99.1). Catalysed by inositol oxygenase: 111616730, 111631962, 111639424.
* N-Acetyl-D-glucosamine => N-Acetyl-D-glucosamine 6-phosphate. ATP + N-Acetyl-D-glucosamine <=> ADP + N-Acetyl-D-glucosamine 6-phosphate (R01201, EC 2.7.1.59). Catalysed by N-acetylglucosamine kinase: 111625330, 111625798.
* UDP-glucose <=> UDP-alpha-D-galactose (R00291, EC 5.1.3.2). Catalysed by UDP-glucose 4-epimerase: 111619960, 111622826, 111628505, 111628520.
* alpha-D-Glucose 6-phosphate <=> D-Fructose 6-phosphate (R13199, EC 5.3.1.9). Catalysed by glucose-6-phosphate isomerase: Pgi (111640819).
* D-Fructose => D-Fructose 6-phosphate. ATP + D-Fructose <=> ADP + D-Fructose 6-phosphate (R00760, EC 2.7.1.1). Catalysed by hexokinase: 111612375, 111620353, 111628066.
* D-Glucosamine => D-Glucosamine 6-phosphate. ATP + D-Glucosamine <=> ADP + D-Glucosamine 6-phosphate (R01961, EC 2.7.1.1). Catalysed by hexokinase: 111612375, 111620353, 111628066.
* N-Acetyl-D-galactosamine => N-Acetyl-alpha-D-galactosamine 1-phosphate. N-Acetyl-D-galactosamine + ATP <=> N-Acetyl-alpha-D-galactosamine 1-phosphate + ADP (R08967, EC 2.7.1.157). Catalysed by N-acetylgalactosamine kinase: Galk (111638589).

Name of this pathway: Biosynthesis of nucleotide sugars - Centruroides sculpturatus (bark scorpion)
KEGG pathway cscu01250
Class: Pathway map

Modules complete in this genome:
* UDP-Glc biosynthesis, Glc => UDP-Glc (M00549)
* UDP-Gal biosynthesis, Gal => UDP-Gal (M00554)
* UDP-GlcNAc biosynthesis, eukaryotes, Fru-6P => UDP-GlcNAc (M00892)
* GDP-L-Fuc biosynthesis, GDP-Man => GDP-L-Fuc (M01016)
* UDP-GlcNAc biosynthesis, GlcNAc => UDP-GlcNAc (M01003)
* GDP-Man biosynthesis, Man => GDP-Man (M01015)
* GDP-L-Fuc biosynthesis, L-Fuc => GDP-L-Fuc (M01001)
* GDP-Man biosynthesis, Fru-6P => GDP-Man (M01000)
